A KEGG organism pathway
Organism: Escherichia coli O18:K1 PMV-1 (ExPEC) (Prokaryotes > Bacteria > Enterobacteria > Escherichia)
Genes are placed on KEGG's reference pathway by orthology. The organism may not use every step.

Reaction sequence 1:
Step 1: Pyruvate => (S)-2-Acetolactate. (S)-2-Acetolactate + CO2 <=> 2 Pyruvate (R00226, EC 2.2.1.6). Catalysed by acetolactate synthase I/II/III large subunit: ilvI (ECOPMV1_00081), ilvB (ECOPMV1_04015), ilvG (ECOPMV1_04104); acetolactate synthase I/III small subunit: ilvH (ECOPMV1_00082), ilvN (ECOPMV1_04014); acetolactate synthase II small subunit: ilvM (ECOPMV1_04105).
Step 2: (S)-2-Acetolactate <=> 3-Hydroxy-3-methyl-2-oxobutanoic acid (R05071, EC 1.1.1.86). Catalysed by ketol-acid reductoisomerase: ilvC (ECOPMV1_04110).
Step 3: 3-Hydroxy-3-methyl-2-oxobutanoic acid => (R)-2,3-Dihydroxy-3-methylbutanoate. (R)-2,3-Dihydroxy-3-methylbutanoate + NADP+ <=> 3-Hydroxy-3-methyl-2-oxobutanoic acid + NADPH + H+ (R04440, EC 1.1.1.86). Catalysed by ketol-acid reductoisomerase: ilvC.
- Alternative to steps 2-3: (S)-2-Acetolactate => (R)-2,3-Dihydroxy-3-methylbutanoate. (R)-2,3-Dihydroxy-3-methylbutanoate + NADP+ <=> (S)-2-Acetolactate + NADPH + H+ (R04439, EC 1.1.1.86). Catalysed by ketol-acid reductoisomerase: ilvC.
Step 4: (R)-2,3-Dihydroxy-3-methylbutanoate => 3-Methyl-2-oxobutanoic acid. (R)-2,3-Dihydroxy-3-methylbutanoate <=> 3-Methyl-2-oxobutanoic acid + H2O (R04441, EC 4.2.1.9). Catalysed by dihydroxy-acid dehydratase: ilvD_2 (ECOPMV1_04107).
Step 5: 3-Methyl-2-oxobutanoic acid <=> L-Valine. L-Valine + 2-Oxoglutarate <=> 3-Methyl-2-oxobutanoic acid + L-Glutamate (R01214, EC 2.6.1.42). Catalysed by branched-chain amino acid aminotransferase: ilvE (ECOPMV1_04106).
Step 6: New starting compound: 2-Oxobutanoate => (S)-2-Aceto-2-hydroxybutanoate. Pyruvate + 2-Oxobutanoate <=> (S)-2-Aceto-2-hydroxybutanoate + CO2 (R08648, EC 2.2.1.6). Catalysed by acetolactate synthase I/II/III large subunit: ilvI, ilvB, ilvG; acetolactate synthase I/III small subunit: ilvH, ilvN; acetolactate synthase II small subunit: ilvM.
Step 7: (S)-2-Aceto-2-hydroxybutanoate <=> (R)-3-Hydroxy-3-methyl-2-oxopentanoate (R05069, EC 1.1.1.86). Catalysed by ketol-acid reductoisomerase: ilvC.
Step 8: (R)-3-Hydroxy-3-methyl-2-oxopentanoate => (R)-2,3-Dihydroxy-3-methylpentanoate. (R)-2,3-Dihydroxy-3-methylpentanoate + NADP+ <=> (R)-3-Hydroxy-3-methyl-2-oxopentanoate + NADPH + H+ (R05068, EC 1.1.1.86). Catalysed by ketol-acid reductoisomerase: ilvC.
Step 9: (R)-2,3-Dihydroxy-3-methylpentanoate => (S)-3-Methyl-2-oxopentanoic acid. (R)-2,3-Dihydroxy-3-methylpentanoate <=> (S)-3-Methyl-2-oxopentanoic acid + H2O (R05070, EC 4.2.1.9). Catalysed by dihydroxy-acid dehydratase: ilvD_2.
Step 10: (S)-3-Methyl-2-oxopentanoic acid <=> L-Isoleucine. L-Isoleucine + 2-Oxoglutarate <=> (S)-3-Methyl-2-oxopentanoic acid + L-Glutamate (R02199, EC 2.6.1.42). Catalysed by branched-chain amino acid aminotransferase: ilvE.

Reaction sequence 2:
Step 1: Oxaloacetate + Acetyl-CoA => Citrate. Citrate + CoA <=> Acetyl-CoA + H2O + Oxaloacetate (R00351, EC 2.3.3.1, 2.3.3.5). Catalysed by citrate synthase: gltA (ECOPMV1_00723); 2-methylcitrate synthase: prpC (ECOPMV1_00339).
Step 2: Citrate => Isocitrate. Citrate <=> cis-Aconitate + H2O (R01325, EC 4.2.1.3). Catalysed by aconitate hydratase 2 / 2-methylisocitrate dehydratase: acnB (ECOPMV1_00124); aconitate hydratase A / 2-methylisocitrate dehydratase: acnA (ECOPMV1_01474). Then: Isocitrate <=> cis-Aconitate + H2O (R01900, EC 4.2.1.3). Catalysed by aconitate hydratase 2 / 2-methylisocitrate dehydratase: acnB; aconitate hydratase A / 2-methylisocitrate dehydratase: acnA. Alternatively: Citrate <=> Isocitrate (R01324, EC 4.2.1.3). Catalysed by aconitate hydratase 2 / 2-methylisocitrate dehydratase: acnB; aconitate hydratase A / 2-methylisocitrate dehydratase: acnA.
Step 3: Isocitrate => 2-Oxoglutarate. Isocitrate + NADP+ <=> Oxalosuccinate + NADPH + H+ (R01899, EC 1.1.1.42). Catalysed by isocitrate dehydrogenase: icd_1 (ECOPMV1_01215). Then: Oxalosuccinate <=> 2-Oxoglutarate + CO2 (R00268, EC 1.1.1.42). Catalysed by isocitrate dehydrogenase: icd_1. Alternatively: Isocitrate + NADP+ <=> 2-Oxoglutarate + CO2 + NADPH + H+ (R00267, EC 1.1.1.42). Catalysed by isocitrate dehydrogenase: icd_1.

Reaction sequence 3:
Step 1: L-Glutamate => N-Acetyl-L-glutamate. Acetyl-CoA + L-Glutamate <=> CoA + N-Acetyl-L-glutamate (R00259, EC 2.3.1.1). Catalysed by amino-acid N-acetyltransferase: argA (ECOPMV1_03105).
Step 2: N-Acetyl-L-glutamate => N-Acetyl-L-glutamate 5-phosphate. ATP + N-Acetyl-L-glutamate <=> ADP + N-Acetyl-L-glutamate 5-phosphate (R02649, EC 2.7.2.8). Catalysed by acetylglutamate kinase: argB (ECOPMV1_04362).
Step 3: N-Acetyl-L-glutamate 5-phosphate => N-Acetyl-L-glutamate 5-semialdehyde. N-Acetyl-L-glutamate 5-semialdehyde + Orthophosphate + NADP+ <=> N-Acetyl-L-glutamate 5-phosphate + NADPH + H+ (R03443, EC 1.2.1.38). Catalysed by N-acetyl-gamma-glutamyl-phosphate reductase: argC (ECOPMV1_04361).
Step 4: N-Acetyl-L-glutamate 5-semialdehyde => N-Acetylornithine. N-Acetylornithine + 2-Oxoglutarate <=> N-Acetyl-L-glutamate 5-semialdehyde + L-Glutamate (R02283, EC 2.6.1.11). Catalysed by acetylornithine/N-succinyldiaminopimelate aminotransferase: argD (ECOPMV1_03671).
Step 5: N-Acetylornithine => L-Ornithine. N-Acetylornithine + H2O <=> Acetate + L-Ornithine (R00669, EC 3.5.1.16). Catalysed by acetylornithine deacetylase: argE_2 (ECOPMV1_04360).

Reaction sequence 4:
Step 1: 3-Methyl-2-oxobutanoic acid + Acetyl-CoA => alpha-Isopropylmalate. alpha-Isopropylmalate + CoA <=> Acetyl-CoA + 3-Methyl-2-oxobutanoic acid + H2O (R01213, EC 2.3.3.13). Catalysed by 2-isopropylmalate synthase: leuA (ECOPMV1_00078).
Step 2: alpha-Isopropylmalate => (2R,3S)-3-Isopropylmalate. alpha-Isopropylmalate <=> 2-Isopropylmaleate + H2O (R03968, EC 4.2.1.33). Catalysed by 3-isopropylmalate/(R)-2-methylmalate dehydratase large subunit: leuC (ECOPMV1_00076); 3-isopropylmalate/(R)-2-methylmalate dehydratase small subunit: leuD (ECOPMV1_00075). Then: (2R,3S)-3-Isopropylmalate <=> 2-Isopropylmaleate + H2O (R04001, EC 4.2.1.33). Catalysed by 3-isopropylmalate/(R)-2-methylmalate dehydratase large subunit: leuC; 3-isopropylmalate/(R)-2-methylmalate dehydratase small subunit: leuD.
Step 3: (2R,3S)-3-Isopropylmalate => 4-Methyl-2-oxopentanoate. (2R,3S)-3-Isopropylmalate + NAD+ <=> (2S)-2-Isopropyl-3-oxosuccinate + NADH + H+ (R04426, EC 1.1.1.85). Catalysed by 3-isopropylmalate dehydrogenase: leuB (ECOPMV1_00077). Then: 4-Methyl-2-oxopentanoate + CO2 <=> (2S)-2-Isopropyl-3-oxosuccinate (R01652). Non-enzymatic.

Reaction sequence 5:
Step 1: Pyruvate + Thiamin diphosphate => 2-(alpha-Hydroxyethyl)thiamine diphosphate. Pyruvate + Thiamin diphosphate <=> 2-(alpha-Hydroxyethyl)thiamine diphosphate + CO2 (R00014, EC 1.2.4.1, 2.2.1.6). Catalysed by pyruvate dehydrogenase E1 component: aceE (ECOPMV1_00120); acetolactate synthase I/II/III large subunit: ilvI, ilvB, ilvG; acetolactate synthase I/III small subunit: ilvH, ilvN; acetolactate synthase II small subunit: ilvM.
Step 2: 2-(alpha-Hydroxyethyl)thiamine diphosphate + Enzyme N6-(lipoyl)lysine <=> [Dihydrolipoyllysine-residue acetyltransferase] S-acetyldihydrolipoyllysine + Thiamin diphosphate (R03270, EC 1.2.4.1). Catalysed by pyruvate dehydrogenase E1 component: aceE.
Step 3: [Dihydrolipoyllysine-residue acetyltransferase] S-acetyldihydrolipoyllysine => Acetyl-CoA + Enzyme N6-(dihydrolipoyl)lysine. Acetyl-CoA + Enzyme N6-(dihydrolipoyl)lysine <=> CoA + [Dihydrolipoyllysine-residue acetyltransferase] S-acetyldihydrolipoyllysine (R02569, EC 2.3.1.12). Catalysed by pyruvate dehydrogenase E2 component (dihydrolipoyllysine-residue acetyltransferase): aceF (ECOPMV1_00121).
- Alternative to steps 1-3: Pyruvate => Acetyl-CoA. Pyruvate + CoA + NAD+ <=> Acetyl-CoA + CO2 + NADH + H+ (R00209, EC 1.2.1.104). Catalysed by pyruvate dehydrogenase E1 component: aceE; dihydrolipoyl dehydrogenase: lpdA_1 (ECOPMV1_00122), lpd (ECOPMV1_04499); pyruvate dehydrogenase E2 component (dihydrolipoyllysine-residue acetyltransferase): aceF. Alternatively: 2 Reduced ferredoxin + Acetyl-CoA + CO2 + 2 H+ <=> 2 Oxidized ferredoxin + Pyruvate + CoA (R01196, EC 1.2.7.1). Catalysed by pyruvate-ferredoxin/flavodoxin oxidoreductase: porA (ECOPMV1_01547). Alternatively: Pyruvate + CoA + Oxidized flavodoxin <=> Acetyl-CoA + CO2 + Reduced flavodoxin (R10866, EC 1.2.8.1). Catalysed by pyruvate-ferredoxin/flavodoxin oxidoreductase: porA.
Step 4: Enzyme N6-(dihydrolipoyl)lysine => Enzyme N6-(lipoyl)lysine. Enzyme N6-(dihydrolipoyl)lysine + NAD+ <=> Enzyme N6-(lipoyl)lysine + NADH + H+ (R07618, EC 1.8.1.4). Catalysed by dihydrolipoyl dehydrogenase: lpdA_1, lpd.

Reaction sequence 6 (genes listed for only part of it):
Step 1: Pyruvate => (R)-2-Methylmalate. Reaction R07399. No gene is listed for this step.
Step 2: (R)-2-Methylmalate => 2-Methylmaleate. (R)-2-Methylmalate <=> 2-Methylmaleate + H2O (R03896, EC 4.2.1.35). Catalysed by 3-isopropylmalate/(R)-2-methylmalate dehydratase large subunit: leuC; 3-isopropylmalate/(R)-2-methylmalate dehydratase small subunit: leuD.
Step 3: 2-Methylmaleate => D-erythro-3-Methylmalate. 2-Methylmaleate + H2O <=> D-erythro-3-Methylmalate (R03898, EC 4.2.1.35). Catalysed by 3-isopropylmalate/(R)-2-methylmalate dehydratase large subunit: leuC; 3-isopropylmalate/(R)-2-methylmalate dehydratase small subunit: leuD.
Step 4: D-erythro-3-Methylmalate => 2-Oxobutanoate. 2-Oxobutanoate + CO2 + NADH + H+ <=> D-erythro-3-Methylmalate + NAD+ (R00994, EC 1.1.1.85). Catalysed by 3-isopropylmalate dehydrogenase: leuB.

Further reactions:
- L-Aspartate => 4-Phospho-L-aspartate. ATP + L-Aspartate <=> ADP + 4-Phospho-L-aspartate (R00480, EC 2.7.2.4). Catalysed by aspartate kinase: lysC (ECOPMV1_04404).
- 4-Phospho-L-aspartate => L-Aspartate 4-semialdehyde. L-Aspartate 4-semialdehyde + Orthophosphate + NADP+ <=> 4-Phospho-L-aspartate + NADPH + H+ (R02291, EC 1.2.1.11). Catalysed by aspartate-semialdehyde dehydrogenase: asd (ECOPMV1_03749).
- 2-Oxoglutarate <=> L-Glutamate. L-Alanine + 2-Oxoglutarate <=> Pyruvate + L-Glutamate (R00258, EC 2.6.1.2). Catalysed by alanine-synthesizing transaminase: ECOPMV1_02449.
- Links 2-Oxoglutarate + L-Phenylalanine and L-Glutamate + Phenylpyruvate. L-Phenylalanine + 2-Oxoglutarate <=> Phenylpyruvate + L-Glutamate (R00694, EC 2.6.1.1). Catalysed by aspartate aminotransferase: aspC_1 (ECOPMV1_00965).
- Links 2-Oxoglutarate + L-Tyrosine and L-Glutamate + 3-(4-Hydroxyphenyl)pyruvate. L-Tyrosine + 2-Oxoglutarate <=> 3-(4-Hydroxyphenyl)pyruvate + L-Glutamate (R00734, EC 2.6.1.1). Catalysed by aspartate aminotransferase: aspC_1.
- 2-Oxoglutarate => Succinyl-CoA. 2-Oxoglutarate + CoA + NAD+ <=> Succinyl-CoA + CO2 + NADH + H+ (R08549, EC 1.2.1.105). Catalysed by 2-oxoglutarate dehydrogenase E1 component: sucA_1 (ECOPMV1_00729), sucA_2 (ECOPMV1_04497); dihydrolipoyl dehydrogenase: lpdA_1, lpd; 2-oxoglutarate dehydrogenase E2 component (dihydrolipoamide succinyltransferase): sucB_1 (ECOPMV1_00730), sucB_2 (ECOPMV1_04498).
- 2-Oxoadipate => Glutaryl-CoA. 2-Oxoadipate + CoA + NAD+ <=> Glutaryl-CoA + CO2 + NADH + H+ (R01933, EC 1.2.1.-). Catalysed by dihydrolipoyl dehydrogenase: lpdA_1, lpd; 2-oxoglutarate dehydrogenase E2 component (dihydrolipoamide succinyltransferase): sucB_1, sucB_2.
- 3-Methyl-2-oxobutanoic acid => 2-Methylpropanoyl-CoA. 3-Methyl-2-oxobutanoic acid + CoA + NAD+ <=> 2-Methylpropanoyl-CoA + CO2 + NADH + H+ (R01210, EC 1.2.1.25). Catalysed by dihydrolipoyl dehydrogenase: lpdA_1, lpd.
- 2-Oxobutanoate <=> (S)-2-Aminobutanoate. (S)-2-Aminobutanoate + 2-Oxoglutarate <=> 2-Oxobutanoate + L-Glutamate (R10991, EC 2.6.1.42). Catalysed by branched-chain amino acid aminotransferase: ilvE.
- (S)-3-Methyl-2-oxopentanoic acid => (S)-2-Methylbutanoyl-CoA. (S)-3-Methyl-2-oxopentanoic acid + CoA + NAD+ <=> (S)-2-Methylbutanoyl-CoA + CO2 + NADH + H+ (R03171, EC 1.2.1.25). Catalysed by dihydrolipoyl dehydrogenase: lpdA_1, lpd.
- Oxaloacetate <=> L-Aspartate. L-Aspartate + 2-Oxoglutarate <=> Oxaloacetate + L-Glutamate (R00355, EC 2.6.1.1). Catalysed by aspartate aminotransferase: aspC_1.
- alpha-Isopropylmalate => (2R,3S)-3-Isopropylmalate. (2R,3S)-3-Isopropylmalate <=> alpha-Isopropylmalate (R10170, EC 4.2.1.33). Catalysed by 3-isopropylmalate/(R)-2-methylmalate dehydratase large subunit: leuC; 3-isopropylmalate/(R)-2-methylmalate dehydratase small subunit: leuD.
- (2R,3S)-3-Isopropylmalate => 4-Methyl-2-oxopentanoate. (2R,3S)-3-Isopropylmalate + NAD+ <=> 4-Methyl-2-oxopentanoate + CO2 + NADH + H+ (R10052, EC 1.1.1.85). Catalysed by 3-isopropylmalate dehydrogenase: leuB.
- 4-Methyl-2-oxopentanoate <=> L-Leucine. L-Leucine + 2-Oxoglutarate <=> 4-Methyl-2-oxopentanoate + L-Glutamate (R01090, EC 2.6.1.42). Catalysed by branched-chain amino acid aminotransferase: ilvE.
- 4-Methyl-2-oxopentanoate => 3-Methylbutanoyl-CoA. 4-Methyl-2-oxopentanoate + CoA + NAD+ <=> 3-Methylbutanoyl-CoA + CO2 + NADH + H+ (R01651, EC 1.2.1.25). Catalysed by dihydrolipoyl dehydrogenase: lpdA_1, lpd.
- 2-(2'-Methylthio)ethylmalic acid <=> 3-(2'-Methylthio)ethylmalic acid (R08620, EC 4.2.1.170). Catalysed by 3-isopropylmalate/(R)-2-methylmalate dehydratase large subunit: leuC.
- Links 2-Oxo-5-methylthiopentanoic acid and Homomethionine. 2-Oxo-5-methylthiopentanoic acid + L-Amino acid <=> Homomethionine + 2-Oxo acid (R08622, EC 2.6.1.-). Catalysed by branched-chain amino acid aminotransferase: ilvE.
- 2-(3'-Methylthio)propylmalic acid <=> 3-(3'-Methylthio)propylmalic acid (R08624, EC 4.2.1.170). Catalysed by 3-isopropylmalate/(R)-2-methylmalate dehydratase large subunit: leuC.
- Links 2-Oxo-6-methylthiohexanoic acid and Dihomomethionine. 2-Oxo-6-methylthiohexanoic acid + L-Amino acid <=> Dihomomethionine + 2-Oxo acid (R08626, EC 2.6.1.-). Catalysed by branched-chain amino acid aminotransferase: ilvE.
- 2-(4'-Methylthio)butylmalic acid <=> 3-(4'-Methylthio)butylmalic acid (R08628, EC 4.2.1.170). Catalysed by 3-isopropylmalate/(R)-2-methylmalate dehydratase large subunit: leuC.
- 2-(5'-Methylthio)pentylmalic acid <=> 3-(5'-Methylthio)pentylmalic acid (R08634, EC 4.2.1.170). Catalysed by 3-isopropylmalate/(R)-2-methylmalate dehydratase large subunit: leuC.
- 2-(6'-Methylthio)hexylmalic acid <=> 3-(6'-Methylthio)hexylmalic acid (R08641, EC 4.2.1.170). Catalysed by 3-isopropylmalate/(R)-2-methylmalate dehydratase large subunit: leuC.
- 2-(7'-Methylthio)heptylmalic acid <=> 3-(7'-Methylthio)heptylmalic acid (R08645, EC 4.2.1.170). Catalysed by 3-isopropylmalate/(R)-2-methylmalate dehydratase large subunit: leuC.

Name of this pathway: 2-Oxocarboxylic acid metabolism - Escherichia coli O18:K1 PMV-1 (ExPEC)
KEGG pathway ecoi01210
Class: Pathway map

2-Oxocarboxylic acids, also called 2-oxo acids and alpha-keto acids, are the most elementary set of metabolites that includes pyruvate (2-oxopropanoate), 2-oxobutanoate, oxaloacetate (2-oxosuccinate) and 2-oxoglutarate. This diagram illustrates the architecture of chain extension and modification reaction modules for 2-oxocarboxylic acids. The chain extension module RM001 is a tricarboxylic pathway where acetyl-CoA derived carbon is used to extend the chain length by one. The chain modification modules RM002 (including RM032) and RM033, together with a reductive amination step (RC00006 or RC00036), generate basic and branched-chain amino acids, respectively. The modification module RM030 is used in the biosynthesis of glucosinolates, a class of plant secondary metabolites, for conversion to oxime followed by addition of thio-glucose moiety. Furthermore, the chain extension from 2-oxoadipate to 2-oxosuberate is followed by coenzyme B biosynthesis in methonogenic archaea.

Modules complete in this genome:
- Valine/isoleucine biosynthesis, pyruvate => valine / 2-oxobutanoate => isoleucine (M00019)
- Ornithine biosynthesis, glutamate => ornithine (M00028)
- Citrate cycle, first carbon oxidation, oxaloacetate => 2-oxoglutarate (M00010)
- Citrate cycle, second carbon oxidation, 2-oxoglutarate => oxaloacetate (M00011)
- Leucine biosynthesis, 2-oxoisovalerate => 2-oxoisocaproate (M00432)
- Pyruvate oxidation, pyruvate => acetyl-CoA (M00307)

Related pathways:
- Citrate cycle (TCA cycle); Arginine biosynthesis; Alanine, aspartate and glutamate metabolism; Glycine, serine and threonine metabolism; Cysteine and methionine metabolism; Valine, leucine and isoleucine biosynthesis; Lysine biosynthesis; Lysine degradation; Pyruvate metabolism; Propanoate metabolism; Methane metabolism
